1812935.7 (emmamglass/ProbioticsAndWomensHealth): Glycerolipid metabolism
Organism: Enterobacter roggenkampii
9 reactions and 14 genes.
The model file names no subsystems; reactions are grouped by the subsystem or pathway that their identifiers have in BiGG, VMH, KEGG or MetaCyc, so a group may be only a fragment of its pathway.
The model names genes by KEGG entries, such as btd:BTI_1121. These are probably homologs, not this organism's own genes.

1. Monoacylglycerol Acylhydrolase, EC 3.1.1.23, 3.1.1.79
   Glyceride + H2O <-> Carboxylic acid + H+ + Glycerol  (cytosol)
   Genes: btd:BTI_1121 or rhw:BFN03_00240

2. Glycerol:Nad+ 2-Oxidoreductase, EC 1.1.1.6
   NAD + Glycerol <-> NADH + H+ + Glycerone  (cytosol)
   Genes: ern:BFV67_21585 or syne:Syn6312_2243

3. ATP:glycerone phosphotransferase, EC 2.7.1.29
   ATP + Glycerone <-> ADP + H+ + Glycerone-phosphate  (cytosol)
   Genes: ern:BFV67_19645

4. ATP:glycerol 3-phosphotransferase, EC 2.7.1.30
   ATP + Glycerol <-> ADP + H+ + Glycerol-3-phosphate  (cytosol)
   Genes: ern:BFV67_21665

5. Digalactosyl-diacylglycerol galactohydrolase, EC 3.2.1.22
   2,3-Di-O-acyl-1-O-(6-O-alpha-D-galactosyl-beta-D-galactosyl)-D- glycerol + H2O <-> MGDG + alpha-D-Galactose  (cytosol)
   Genes: ern:BFV67_21750

6. D-Glyceraldehyde:Nad+ Oxidoreductase, EC 1.2.1.3
   H2O + NAD + D-Glyceraldehyde -> NADH + 2 H+ + Glycerate  (cytosol)
   Genes: sld:T261_0279 or ern:BFV67_02710

7. Phosphatidylglycerol:Membrane-Derived-Oligosaccharide-D-Glucose Glycerophosphotransferase, EC 2.7.8.20
   Diglucosyl-diacylglycerol + Phosphatidylglycerol <-> Glycerophosphoglycoglycerolipid + 1,2-Diacyl-sn-glycerol  (cytosol)
   Genes: emar:D1013_12115

8. ATP:1,2-diacylglycerol 3-phosphotransferase, EC 2.7.1.107
   1,2-Diacyl-sn-glycerol + ATP <-> 1,2-diacyl-sn-glycerol 3-phosphate + ADP + H+  (cytosol)
   Genes: plv:ERIC2_c08400 or rbs:RHODOSMS8_01807 or ern:BFV67_01450

9. UDPglucose:1,2-diacylglycerol 3-D-glucosyltransferase, EC 2.4.1.157, 2.4.1.336
   UDP-glucose + 1,2-Diacyl-sn-glycerol <-> Glcbeta1->3acyl2Gro + UDP  (cytosol)
   Genes: mbf:BHV42_03375

Genes: plv:ERIC2_c08400, rbs:RHODOSMS8_01807, ern:BFV67_01450, btd:BTI_1121, rhw:BFN03_00240, mbf:BHV42_03375, ern:BFV67_21585, syne:Syn6312_2243, ern:BFV67_21750, sld:T261_0279, ern:BFV67_02710, ern:BFV67_21665, ern:BFV67_19645, emar:D1013_12115